1307442.5 (emmamglass/PATHGENN): Exchange and demand reactions
Organism: Fusobacterium hwasookii ChDC F174
51 reactions.

Boundary reactions, cytosol, both ways: methanophenazine (oxidized); Fumarate; Nitrate; Oxaloacetate; Tetrathionate; Sulfate; N2; CoM-S-S-CoB; Hydroxymethylbilane; 1,2-Diacyl-sn-glycerol ditetradecanoyl.

Boundary reactions, extracellular, both ways: L-Arginine; L-Isoleucine; Co2+; Nicotinamide; L-Tyrosine; L-Methionine; L-Lysine; Cl-; Mn2+; H2O; Ca2+; L-Histidine; methanophenazine (reduced); Mg; L-Proline; PAN; L-Glutamate; K+; L-Leucine; Riboflavin; L-Tryptophan; L-Valine; Pyridoxol; Folate; L-Threonine; BIOT; Na+; Fe2+; Phosphate; heterodisulfide; L-Alanine; L-Asparagine; L-Aspartate; L-Cysteine; L-Glutamine; Glycine; L-Phenylalanine; L-Serine; D-Glucose; HYXN.

Boundary reactions, cytosol, leaves the system: Biomass.